De Novo Triacylglycerol Biosynthesis TG(i-22:0/22:0/15:0) (PW166926)

Organism: Bos taurus
Category: Metabolic
Propagated by homology from PW042806

Summary:
A triglyceride (TG, triacylglycerol, TAG, or triacylglyceride) is an ester derived from glycerol and three fatty acids. Triglycerides are the main constituents of body fat in humans and other animals, as well as vegetable fat. They are also present in the blood to enable the bidirectional transference of adipose fat and blood glucose from the liver, and are a major component of human skin oils. (Wikipedia) De novo biosynthesis of triglycerides is also known as the phosphatidic acid pathway, and it is mainly associated with the liver and adipose tissue. All membrane-localized enzymes are coloured dark green in the image. First, dihydroxyacetone phosphate (or glycerone phosphate) from glycolysis is used by the cytosolic enzyme glycerol-3-phosphate dehydrogenase [NAD(+)] to synthesize sn-glycerol 3-phosphate. Second, the mitochondrial outer membrane enzyme glycerol-3-phosphate acyltransferase esterifies an acyl-group to the sn-1 position of sn-glycerol 3-phosphate to form 1-acyl-sn-glycerol 3-phosphate (lysophosphatidic acid or LPA). The next three steps are localized to the endoplasmic reticulum membrane. The enzyme 1-acyl-sn-glycerol-3-phosphate acyltransferase converts LPA into phosphatidic acid (1,2-diacyl-sn-glycerol 3-phosphate) by esterifying an acyl-group to the sn-2 position of the glycerol backbone. Next, magnesium-dependent phosphatidate phosphatase catalyzes the conversion of phosphatidic acid into diacylglycerol. Last, the enzyme diacylglycerol O-acyltransferase synthesizes triacylglycerol from diacylglycerol and a fatty acyl-CoA.

Reactions among these elements:
1. Dihydroxyacetone phosphate + NADH => Glycerol 3-phosphate + NAD; catalyst: Glycerol-3-phosphate dehydrogenase [NAD(+)], cytoplasmic (GPD1)
2. Isodocosanoyl-CoA + Glycerol 3-phosphate => Coenzyme A + LysoPA(i-22:0/0:0); catalyst: Glycerol-3-phosphate acyltransferase (GNPAT)
3. LysoPA(i-22:0/0:0) + Docosanoyl-CoA => Coenzyme A + PA(i-22:0/22:0); catalyst: 1-Acyl-sn-glycerol-3-phosphate acyltransferase
4. PA(i-22:0/22:0) + Water => DG(i-22:0/22:0/0:0) + Phosphate; catalyst: Phosphatidate phosphatase
5. DG(i-22:0/22:0/0:0) + Pentadecanoyl-CoA => TG(i-22:0/22:0/15:0) + Coenzyme A; catalyst: Diacylglycerol O-acyltransferase

Proteins:
Glycerol-3-phosphate dehydrogenase [NAD(+)], cytoplasmic (GPD1, Q5EA88)

Metabolites:
Coenzyme A; DG(i-22:0/22:0/0:0); Dihydroxyacetone phosphate; Docosanoyl-CoA; Glycerol 3-phosphate; Hydrogen Ion; Isodocosanoyl-CoA; LysoPA(i-22:0/0:0); NAD; NADH; PA(i-22:0/22:0); Pentadecanoyl-CoA; Phosphate; TG(i-22:0/22:0/15:0); Water